AGORA 1.03 Peptostreptococcus anaerobius DSM 2949: Glycine, serine, alanine, and threonine metabolism
Organism: Peptostreptococcus anaerobius DSM 2949
16 reactions and 16 genes.

reaction | equation | compartment | EC | gene rule | PMID
aspartate kinase, irreversible | L-aspartate(1-) + ATP => 4-Phospho-L-aspartate + ADP | cytosol | - | 1122950.3.peg.1325 | -
aspartate-semialdehyde dehydrogenase | L-Aspartate 4-semialdehyde + NADP+ + phosphate <=> 4-Phospho-L-aspartate + H+ + NADPH | cytosol | 1.2.1.11 | 1122950.3.peg.1324 | -
choline dehydrogenase | Choline + NAD+ => betaine aldehyde + H+ + NADH | cytosol | 1.1.1, 1.1.1.1 | g.29656.CDS.1006 or g.29656.CDS.1830 | -
glycine cleavage complex | S-Aminomethyldihydrolipoylprotein + 5,6,7,8-Tetrahydrofolate => Dihydrolipolprotein + 5,10-Methylenetetrahydrofolate + Ammonium | cytosol | 2.1.2.10 | g.29656.CDS.172 | -
homoserine dehydrogenase (NADH) | L-homoserine + NAD+ <=> L-Aspartate 4-semialdehyde + H+ + NADH | cytosol | - | 1122950.3.peg.335 | -
homoserine dehydrogenase (NADPH) | L-homoserine + NADP+ <=> L-Aspartate 4-semialdehyde + H+ + NADPH | cytosol | 1.1.1.3 | 1122950.3.peg.335 | -
homoserine kinase | ATP + L-homoserine => ADP + H+ + O-phosphonato-L-homoserine(2-) | cytosol | 2.7.1.39 | 1122950.3.peg.333 | -
Threonine Synthase | H2O + O-phosphonato-L-homoserine(2-) => phosphate + L-threonine | cytosol | 4.2.3.1 | 1122950.3.peg.334 | -
Threonine aldolase | L-threonine => acetaldehyde + Glycine | cytosol | - | 1122950.3.peg.1041 | -
glycine C-acetyltransferase | Acetyl-CoA + Glycine <=> L-2-amino-3-oxobutanoic acid + CoA | cytosol | 2.3.1.29, 2.3.1.37 | - | -
L-threonine dehydrogenase | NAD+ + L-threonine => L-2-amino-3-oxobutanoic acid + H+ + NADH | cytosol | 1.1.1.103 | 1122950.3.peg.1364 | -
L-Threonine Deaminase | L-threonine => 2-Oxobutanoate + Ammonium | cytosol | 4.3.1.19 | 1122950.3.peg.1125 | -
3-Phospho-D-glycerateNAD+ 2-oxidoreductase | 3-Phospho-D-glycerate + NAD+ <=> 3-phosphonatooxypyruvate(3-) + H+ + NADH | cytosol | - | 1122950.3.peg.1226 or 1122950.3.peg.525 or 1122950.3.peg.570 | -
Phosphoserine Transaminase | 3-phosphonatooxypyruvate(3-) + L-glutamate(1-) => 2-Oxoglutarate + O-Phospho-L-serine | cytosol | 2.6.1.52 | - | -
Phosphoserine Phosphatase (L-Serine) | H2O + O-Phospho-L-serine => phosphate + L-serine | cytosol | 3.1.3.3 | 1122950.3.peg.1465 | -
sarcosine oxidase | H2O + O2 + Sarcosine => formaldehyde + Glycine + Hydrogen peroxide | cytosol | 1.5.3.1 | unknown gene and g.29656.CDS.1461 | -